1263763.3 (emmamglass/Bacterial_Pathogens_GENRE_Database): Histidine metabolism
Organism: Mycoplasmoides pneumoniae M1139
5 reactions.
The model file names no subsystems; reactions are grouped by the subsystem or pathway that their identifiers have in BiGG, VMH, KEGG or MetaCyc, so a group may be only a fragment of its pathway.

reaction | equation | compartment | EC | gene rule | PMID
rxn02835_c: 1-(5-phospho-D-ribosyl)-AMP 1,6-hydrolase | H2O + Phosphoribosyl-AMP <=> phosphoribosylformiminoaicar-phosphate | cytosol | 3.5.4.19 | - | -
rxn03175_c: N-(5'-Phospho-D-Ribosylformimino)-5-Amino-1- (5''-Phospho-D-Ribosyl)-4-Imidazolecarboxamide Ketol-Isomerase | phosphoribosylformiminoaicar-phosphate <=> phosphoribulosylformimino-AICAR-phosphate | cytosol | 5.3.1.16 | - | -
rxn02160_c: L-Histidinol-phosphate phosphohydrolase | L-histidinol-phosphate + H2O => L-Histidinol + Phosphate | cytosol | 3.1.3.15 | - | -
rxn02320_c: 5-Amino-2-oxopentanoate:2-oxoglutarate aminotransferase | 2-Oxoglutarate + L-histidinol-phosphate <=> imidazole acetol-phosphate + L-Glutamate | cytosol | 2.6.1.9 | - | -
rxn00866_c: L-Histidine Carboxy-Lyase (Histamine-Forming) | H+ + L-Histidine => Histamine + CO2 | cytosol | 4.1.1.22, 4.1.1.28 | - | -